Tyrosine Biosynthesis (PW300285)

Organism: Megamonas hypermegale ART12/1
Category: Metabolic
Propagated by homology from PW000806

Description
Tyrosine is one of the amino acid used in protein synthesis. The tyrosine biosynthesis pathways is connected with the chorismate biosynthesis pathway. Chorismate biosynthesis produce the chorismate, which can further be converted to prephenate by T-protein. Combined with cofactor, NAD, prephenate has been further converted to 4-Hydroxyphenylpyruvic acid by T-protein with generated NADH and carbon dioxide. Tyrosine aminotransferase catalyzes 4-Hydroxyphenylpyruvic acid to tyrosine, and also converts glutamic acid to oxoglutaric acid. Tyrosine will be further catalyzed into various molecules such as 2-iminoacetate, p-Cresol, 5'Deoxyadenosine and L-Methionine; or it will be exported from cell via the lysine exporter.